One subsystem of AGORA2 Acinetobacter baumannii AB 908 12, a genome-scale metabolic model of Acinetobacter baumannii AB 908 12, version 2.01: 182 reactions and 24 genes (part 2 of 2).

- CTP + H+ + 1,2-diisotetradecanoyl-sn-glycerol 3-phosphate (12-methyl-tridecanoyl, iso-C14) => CDP-1,2-diisotetradecanoylglycerol (12-methyl-tridecanoyl, iso-C14) + Diphosphate in the cytosol. isotetradecanoyl-phosphatidate cytidylyltransferase (EC 2.7.7.41), encoded by B762_RS0101960.
- CDP-1,2-diisotetradecanoylglycerol (12-methyl-tridecanoyl, iso-C14) + Glycerol 3-phosphate => CMP + H+ + Phosphatidylglycerophosphate (12-methyltridecanoyl, iso-C14) in the cytosol. isotetradecanoyl-CDPdiacylglycerolsn-glycerol-3-phosphate 3-phosphatidyltransferase (EC 2.7.8.5), encoded by B762_RS0109035.
- H2O + Phosphatidylglycerophosphate (12-methyltridecanoyl, iso-C14) => Phosphatidylglycerol (12-methyltridecanoyl, iso-C14) + phosphate in the cytosol. isotetradecanoyl-Phosphatidylglycerophosphate phosphohydrolase (EC 3.1.3.27), encoded by B762_RS0101215.
- CDP-1,2-diisotetradecanoylglycerol (12-methyl-tridecanoyl, iso-C14) + L-serine => CMP + H+ + Phosphatidylserine (12-methyl-tridecanoyl, iso-C14) in the cytosol. isotetradecanoyl-CDPdiacylglycerol-serine O-phosphatidyltransferase (EC 2.7.8.8), encoded by B762_RS0115520.
- H+ + Phosphatidylserine (12-methyl-tridecanoyl, iso-C14) => CO2 + Phosphatidylethanolamine (12-methyl-tridecanoyl, iso-C14) in the cytosol. isotetradecanoyl-phosphatidylserine decarboxylase (EC 4.1.1.65), encoded by B762_RS0101275.
- Glycerol 3-phosphate + H+ + fa3coa,Iso-C15:0 CoA Isopentadecanoyl-CoA => 1-isopentadecanoyl-sn-glycerol 3-phosphate (13-methyl-tetradecanoyl, iso-C15) + CoA in the cytosol. isopentadecanoyl-glycerol-3-phosphate O-acyltransferase (EC 2.3.1.15), encoded by B762_RS0115910.
- 1-isopentadecanoyl-sn-glycerol 3-phosphate (13-methyl-tetradecanoyl, iso-C15) + fa3coa,Iso-C15:0 CoA Isopentadecanoyl-CoA => CoA + H+ + 1,2-diisopentadecanoyl-sn-glycerol 3-phosphate (13-methyl-tetradecanoyl, iso-C15) in the cytosol. isopentadecanoyl-1-acylglycerol-3-phosphate O-acyltransferase (EC 2.3.1.51), encoded by B762_RS0102230 or B762_RS0112205.
- CTP + H+ + 1,2-diisopentadecanoyl-sn-glycerol 3-phosphate (13-methyl-tetradecanoyl, iso-C15) => CDP-1,2-diisopentadecanoylglycerol (13-methyl-tetradecanoyl, iso-C15) + Diphosphate in the cytosol. isopentadecanoyl-phosphatidate cytidylyltransferase (EC 2.7.7.41), encoded by B762_RS0101960.
- CDP-1,2-diisopentadecanoylglycerol (13-methyl-tetradecanoyl, iso-C15) + Glycerol 3-phosphate => CMP + H+ + Phosphatidylglycerophosphate (13-methyltetradecanoyl, iso-C15) in the cytosol. isopentadecanoyl-CDPdiacylglycerolsn-glycerol-3-phosphate 3-phosphatidyltransferase (EC 2.7.8.5), encoded by B762_RS0109035.
- H2O + Phosphatidylglycerophosphate (13-methyltetradecanoyl, iso-C15) => Phosphatidylglycerol (13-methyltetradecanoyl, iso-C15) + phosphate in the cytosol. isopentadecanoyl-Phosphatidylglycerophosphate phosphohydrolase (EC 3.1.3.27), encoded by B762_RS0101215.
- CDP-1,2-diisopentadecanoylglycerol (13-methyl-tetradecanoyl, iso-C15) + L-serine => CMP + H+ + Phosphatidylserine (13-methyl-tetradecanoyl, iso-C15) in the cytosol. isopentadecanoyl-CDPdiacylglycerol-serine O-phosphatidyltransferase (EC 2.7.8.8), encoded by B762_RS0115520.
- H+ + Phosphatidylserine (13-methyl-tetradecanoyl, iso-C15) => CO2 + Phosphatidylethanolamine (13-methyl-tetradecanoyl, iso-C15) in the cytosol. isopentadecanoyl-phosphatidylserine decarboxylase (EC 4.1.1.65), encoded by B762_RS0101275.
- Glycerol 3-phosphate + H+ + fa6coa,Iso-C16:0 CoA Isohexadecanoyl-CoA => 1-isohexadecanoyl-sn-glycerol 3-phosphate (14-methyl-pentadecanoyl, iso-C16) + CoA in the cytosol. isohexadecanoyl-glycerol-3-phosphate O-acyltransferase (EC 2.3.1.15), encoded by B762_RS0115910.
- 1-isohexadecanoyl-sn-glycerol 3-phosphate (14-methyl-pentadecanoyl, iso-C16) + fa6coa,Iso-C16:0 CoA Isohexadecanoyl-CoA => CoA + H+ + 1,2-diisohexadecanoyl-sn-glycerol 3-phosphate (14-methyl-pentadecanoyl, iso-C16) in the cytosol. isohexadecanoyl-1-acylglycerol-3-phosphate O-acyltransferase (EC 2.3.1.51), encoded by B762_RS0102230 or B762_RS0112205.
- CTP + H+ + 1,2-diisohexadecanoyl-sn-glycerol 3-phosphate (14-methyl-pentadecanoyl, iso-C16) => CDP-1,2-diisohexadecanoylglycerol (14-methyl-pentadecanoyl, iso-C16) + Diphosphate in the cytosol. isohexadecanoyl-phosphatidate cytidylyltransferase (EC 2.7.7.41), encoded by B762_RS0101960.
- CDP-1,2-diisohexadecanoylglycerol (14-methyl-pentadecanoyl, iso-C16) + Glycerol 3-phosphate => CMP + H+ + Phosphatidylglycerophosphate (14-methylpentadecanoyl, iso-C16) in the cytosol. isohexadecanoyl-CDPdiacylglycerolsn-glycerol-3-phosphate 3-phosphatidyltransferase (EC 2.7.8.5), encoded by B762_RS0109035.
- H2O + Phosphatidylglycerophosphate (14-methylpentadecanoyl, iso-C16) => Phosphatidylglycerol (14-methylpentadecanoyl, iso-C16) + phosphate in the cytosol. isohexadecanoyl-Phosphatidylglycerophosphate phosphohydrolase (EC 3.1.3.27), encoded by B762_RS0101215.
- CDP-1,2-diisohexadecanoylglycerol (14-methyl-pentadecanoyl, iso-C16) + L-serine => CMP + H+ + Phosphatidylserine (14-methyl-pentadecanoyl, iso-C16) in the cytosol. isohexadecanoyl-CDPdiacylglycerol-serine O-phosphatidyltransferase (EC 2.7.8.8), encoded by B762_RS0115520.
- H+ + Phosphatidylserine (14-methyl-pentadecanoyl, iso-C16) => CO2 + Phosphatidylethanolamine (14-methyl-pentadecanoyl, iso-C16) in the cytosol. isohexadecanoyl-phosphatidylserine decarboxylase (EC 4.1.1.65), encoded by B762_RS0101275.
- Glycerol 3-phosphate + fa11coa, Iso-C17:0 CoA Isoheptadecanoyl-CoA => 1-isoheptadecanoyl-sn-glycerol 3-phosphate (15-methyl-hexadecanoyl, iso-C17) + CoA in the cytosol. isoheptadecanoyl-glycerol-3-phosphate O-acyltransferase (EC 2.3.1.15), encoded by B762_RS0115910.
- 1-isoheptadecanoyl-sn-glycerol 3-phosphate (15-methyl-hexadecanoyl, iso-C17) + fa11coa, Iso-C17:0 CoA Isoheptadecanoyl-CoA => CoA + 1,2-diisoheptadecanoyl-sn-glycerol 3-phosphate (15-methyl-hexadecanoyl, iso-C17) in the cytosol. isoheptadecanoyl-1-acylglycerol-3-phosphate O-acyltransferase (EC 2.3.1.51), encoded by B762_RS0112205 or B762_RS0102230.
- CTP + H+ + 1,2-diisoheptadecanoyl-sn-glycerol 3-phosphate (15-methyl-hexadecanoyl, iso-C17) => CDP-1,2-diisoheptadecanoylglycerol (15-methyl-hexadecanoyl, iso-C17) + Diphosphate in the cytosol. isoheptadecanoyl-phosphatidate cytidylyltransferase (EC 2.7.7.41), encoded by B762_RS0101960.
- CDP-1,2-diisoheptadecanoylglycerol (15-methyl-hexadecanoyl, iso-C17) + Glycerol 3-phosphate => CMP + H+ + Phosphatidylglycerophosphate (15-methyl-hexadecanoyl, iso-C17) in the cytosol. isoheptadecanoyl-CDPdiacylglycerolsn-glycerol-3-phosphate 3-phosphatidyltransferase (EC 2.7.8.5), encoded by B762_RS0109035.
- H2O + Phosphatidylglycerophosphate (15-methyl-hexadecanoyl, iso-C17) => Phosphatidylglycerol (15-methyl-hexadecanoyl, iso-C17) + phosphate in the cytosol. isoheptadecanoyl-Phosphatidylglycerophosphate phosphohydrolase (EC 3.1.3.27), encoded by B762_RS0101215.
- CDP-1,2-diisoheptadecanoylglycerol (15-methyl-hexadecanoyl, iso-C17) + L-serine => CMP + H+ + Phosphatidylserine (15-methyl-hexadecanoyl, iso-C17) in the cytosol. isoheptadecanoyl-CDPdiacylglycerol-serine O-phosphatidyltransferase (EC 2.7.8.8), encoded by B762_RS0115520.
- H+ + Phosphatidylserine (15-methyl-hexadecanoyl, iso-C17) => CO2 + Phosphatidylethanolamine (15-methyl-hexadecanoyl, iso-C17) in the cytosol. isoheptadecanoyl-phosphatidylserine decarboxylase (EC 4.1.1.65), encoded by B762_RS0101275.
- Glycerol 3-phosphate + NAD+ <=> Dihydroxyacetone phosphate + H+ + NADH in the cytosol. Glycerol-3-Phosphate Dehydrogenase (NAD) (EC 1.1.1.94), encoded by B762_RS0113935.
- Dihydroxyacetone phosphate + H2O => glycerone + phosphate in the cytosol. Alkaline Phosphatase (EC 3.1.3.1), encoded by B762_RS0105615.
- Glycerol 3-phosphate + NADP+ => Dihydroxyacetone phosphate + H+ + NADPH in the cytosol. glycerol-3-phosphate dehydrogenase (NADP) (EC 1.1.1.94), encoded by B762_RS0113935.
- Glycerol 3-phosphate + Ubiquinone-8 => Dihydroxyacetone phosphate + Ubiquinol-8 in the cytosol. glycerol-3-phosphate dehydrogenase (ubiquinone-8) (EC 1.1.99.5), encoded by B762_RS0110835.
- Glycerol 3-phosphate + Menaquinone 8 => Dihydroxyacetone phosphate + Menaquinol 8 in the cytosol. glycerol-3-phosphate dehydrogenase (menaquinone-8) (EC 1.1.99.5), encoded by B762_RS0110835.
- 2-Demethylmenaquinone 8 + Glycerol 3-phosphate => 2-Demethylmenaquinol 8 + Dihydroxyacetone phosphate in the cytosol. glycerol-3-phosphate dehydrogenase (demethylmenaquinone-8) (EC 1.1.99.5), encoded by B762_RS0110835.
- FAD + Glycerol 3-phosphate => Dihydroxyacetone phosphate + FADH2 in the cytosol. glycerol 3 phosphate dehydrogenase FAD irreversible, encoded by B762_RS0110835.
- CDP-1,2-ditetradecanoylglycerol + L-serine => CMP + H+ + phosphatidylserine (ditetradecanoyl, n-C14:0) in the cytosol. Phosphatidylserine syntase (n-C14:0) (EC 2.7.8.8), encoded by B762_RS0115520.
- H+ + phosphatidylserine (ditetradecanoyl, n-C14:0) => CO2 + phosphatidylethanolamine (ditetradecanoyl, n-C14:0) in the cytosol. Phosphatidylserine decarboxylase (n-C14:0) (EC 4.1.1.65), encoded by B762_RS0101275.
- ATP + CoA + Pimelate => AMP + Pimeloyl-CoA + Diphosphate in the cytosol. 6-carboxyhexanoate-CoA ligase (EC 6.2.1.14), no gene assigned.
- 1,2-Diacyl-sn-glycerol (didodecanoyl, n-C12:0) + ATP => ADP + H+ + 1,2-didodecanoyl-sn-glycerol 3-phosphate in the cytosol. diacylglycerol kinase (n-C12:0) (EC 2.7.1.107), encoded by B762_RS0110025.
- 1,2-Diacyl-sn-glycerol (ditetradecanoyl, n-C14:0) + ATP => ADP + H+ + 1,2-ditetradecanoyl-sn-glycerol 3-phosphate in the cytosol. diacylglycerol kinase (n-C14:0) (EC 2.7.1.107), encoded by B762_RS0110025.
- 1,2-Diacyl-sn-glycerol (ditetradec-7-enoyl, n-C14:1) + ATP => ADP + H+ + 1,2-ditetradec-7-enoyl-sn-glycerol 3-phosphate in the cytosol. diacylglycerol kinase (n-C14:1) (EC 2.7.1.107), encoded by B762_RS0110025.
- 1,2-Diacyl-sn-glycerol (dihexadecanoyl, n-C16:0) + ATP => ADP + H+ + 1,2-dihexadecanoyl-sn-glycerol 3-phosphate in the cytosol. diacylglycerol kinase (n-C16:0) (EC 2.7.1.107), encoded by B762_RS0110025.
- 1,2-Diacyl-sn-glycerol (dihexadec-9-enoyl, n-C16:1) + ATP => ADP + H+ + 1,2-dihexadec-9-enoyl-sn-glycerol 3-phosphate in the cytosol. diacylglycerol kinase (n-C16:1) (EC 2.7.1.107), encoded by B762_RS0110025.
- 1,2-Diacyl-sn-glycerol (dioctadecanoyl, n-C18:0) + ATP => ADP + H+ + 1,2-dioctadecanoyl-sn-glycerol 3-phosphate in the cytosol. diacylglycerol kinase (n-C18:0) (EC 2.7.1.107), encoded by B762_RS0110025.
- 1,2-Diacyl-sn-glycerol (dioctadec-11-enoyl, n-C18:1) + ATP => ADP + H+ + 1,2-dioctadec-11-enoyl-sn-glycerol 3-phosphate in the cytosol. diacylglycerol kinase (n-C18:1) (EC 2.7.1.107), encoded by B762_RS0110025.
- sn-Glycero-3-phosphocholine + H2O => Choline + Glycerol 3-phosphate + H+ in the cytosol. Glycerophosphodiester Phosphodiesterase (Glycerophosphocholine) (EC 3.1.4.2, 3.1.4.46), encoded by B762_RS0118280 or B762_RS0102850 or B762_RS0110015.
- 1,2-Dianteisoheptadecanoyl-sn-glycerol + ATP => ADP + H+ + 1,2-dianteisoheptadecanoyl-sn-glycerol 3-phosphate (14-methyl-hexadecanoyl, anteiso-C17) in the cytosol. anteisoheptadecanoyl-Diacylglycerol kinase (EC 2.7.1.107), encoded by B762_RS0110025.
- 1,2-Dianteisopentadecanoyl-sn-glycerol + ATP => ADP + H+ + 1,2-dianteisopentadecanoyl-sn-glycerol 3-phosphate (12-methyl-tetradecanoyl, anteiso-C15) in the cytosol. anteisopentadecanoyl-Diacylglycerol kinase (EC 2.7.1.107), encoded by B762_RS0110025.
- 1,2-Diisoheptadecanoyl-sn-glycerol + ATP => ADP + H+ + 1,2-diisoheptadecanoyl-sn-glycerol 3-phosphate (15-methyl-hexadecanoyl, iso-C17) in the cytosol. isoheptadecanoyl-Diacylglycerol kinase (EC 2.7.1.107), encoded by B762_RS0110025.
- 1,2-Diisohexadecanoyl-sn-glycerol + ATP => ADP + H+ + 1,2-diisohexadecanoyl-sn-glycerol 3-phosphate (14-methyl-pentadecanoyl, iso-C16) in the cytosol. isohexadecanoyl-Diacylglycerol kinase (EC 2.7.1.107), encoded by B762_RS0110025.
- 1,2-Diisopentadecanoyl-sn-glycerol + ATP => ADP + H+ + 1,2-diisopentadecanoyl-sn-glycerol 3-phosphate (13-methyl-tetradecanoyl, iso-C15) in the cytosol. isopentadecanoyl-Diacylglycerol kinase (EC 2.7.1.107), encoded by B762_RS0110025.
- 1,2-Diisotetradecanoyl-sn-glycerol + ATP => ADP + H+ + 1,2-diisotetradecanoyl-sn-glycerol 3-phosphate (12-methyl-tridecanoyl, iso-C14) in the cytosol. isotetradecanoyl-Diacylglycerol kinase (EC 2.7.1.107), encoded by B762_RS0110025.
- 1-Acyl-sn-glycero-3-phosphoethanolamine (n-C12:0) + H2O => laurate + sn-Glycero-3-phosphoethanolamine + H+ in the cytosol. Lysophospholipase L1 (2-acylglycerophosphoethanolamine, n-C12:0) (EC 3.1.1.5), encoded by B762_RS0100735 or B762_RS0103190 or B762_RS0103465 or B762_RS0114190.
- sn-Glycero-3-phosphoethanolamine + H2O => Ethanolamine + Glycerol 3-phosphate + H+ in the cytosol. Glycerophosphodiester phosphodiesterase (Glycerophosphoethanolamine) (EC 3.1.4.46), encoded by B762_RS0118280 or B762_RS0110015 or B762_RS0102850.
- 1-Acyl-sn-glycero-3-phosphoethanolamine (n-C14:0) + H2O => sn-Glycero-3-phosphoethanolamine + H+ + tetradecanoate (n-C14:0) in the cytosol. Lysophospholipase L1 (2-acylglycerophosphoethanolamine, n-C14:0) (EC 3.1.1.5), encoded by B762_RS0103190 or B762_RS0103465 or B762_RS0114190 or B762_RS0100735.
- 1-Acyl-sn-glycero-3-phosphoethanolamine (n-C14:1) + H2O => sn-Glycero-3-phosphoethanolamine + H+ + tetradecenoate (n-C14:1) in the cytosol. Lysophospholipase L1 (2-acylglycerophosphoethanolamine, n-C14:1) (EC 3.1.1.5), encoded by B762_RS0103465 or B762_RS0114190 or B762_RS0103190 or B762_RS0100735.
- 1-Acyl-sn-glycero-3-phosphoethanolamine (n-C16:0) + H2O => sn-Glycero-3-phosphoethanolamine + H+ + Hexadecanoate (n-C16:0) in the cytosol. Lysophospholipase L1 (2-acylglycerophosphoethanolamine, n-C16:0) (EC 3.1.1.5), encoded by B762_RS0100735 or B762_RS0103190 or B762_RS0103465 or B762_RS0114190.
- 1-Acyl-sn-glycero-3-phosphoethanolamine (n-C16:1) + H2O => sn-Glycero-3-phosphoethanolamine + H+ + Hexadecenoate (n-C16:1) in the cytosol. Lysophospholipase L1 (2-acylglycerophosphoethanolamine, n-C16:1) (EC 3.1.1.5), encoded by B762_RS0100735 or B762_RS0103190 or B762_RS0114190 or B762_RS0103465.
- 1-Acyl-sn-glycero-3-phosphoethanolamine (n-C18:0) + H2O => sn-Glycero-3-phosphoethanolamine + H+ + octadecanoate (n-C18:0) in the cytosol. Lysophospholipase L1 (2-acylglycerophosphoethanolamine, n-C18:0) (EC 3.1.1.5), encoded by B762_RS0100735 or B762_RS0103190 or B762_RS0103465 or B762_RS0114190.
- 1-Acyl-sn-glycero-3-phosphoethanolamine (n-C18:1) + H2O => sn-Glycero-3-phosphoethanolamine + H+ + octadecenoate (n-C18:1) in the cytosol. Lysophospholipase L1 (2-acylglycerophosphoethanolamine, n-C18:1) (EC 3.1.1.5), encoded by B762_RS0100735 or B762_RS0103190 or B762_RS0103465 or B762_RS0114190.
- 1-Acyl-sn-glycero-3-phosphoglycerol (n-C12:0) + H2O => laurate + Glycerophosphoglycerol + H+ in the cytosol. Lysophospholipase L1 (2-acylglycerophosphoglycerol, n-C12:0) (EC 3.1.1.5), encoded by B762_RS0114190 or B762_RS0103465 or B762_RS0103190 or B762_RS0100735.
- Glycerophosphoglycerol + H2O => Glycerol 3-phosphate + Glycerol + H+ in the cytosol. Glycerophosphodiester phosphodiesterase (Glycerophosphoglycerol) (EC 3.1.4.46), encoded by B762_RS0118280 or B762_RS0102850 or B762_RS0110015.
- 1-Acyl-sn-glycero-3-phosphoglycerol (n-C14:0) + H2O => Glycerophosphoglycerol + H+ + tetradecanoate (n-C14:0) in the cytosol. Lysophospholipase L1 (2-acylglycerophosphoglycerol, n-C14:0) (EC 3.1.1.5), encoded by B762_RS0103190 or B762_RS0114190 or B762_RS0103465 or B762_RS0100735.
- 1-Acyl-sn-glycero-3-phosphoglycerol (n-C14:1) + H2O => Glycerophosphoglycerol + H+ + tetradecenoate (n-C14:1) in the cytosol. Lysophospholipase L1 (2-acylglycerophosphoglycerol, n-C14:1) (EC 3.1.1.5), encoded by B762_RS0103190 or B762_RS0103465 or B762_RS0114190 or B762_RS0100735.
- 1-Acyl-sn-glycero-3-phosphoglycerol (n-C16:0) + H2O => Glycerophosphoglycerol + H+ + Hexadecanoate (n-C16:0) in the cytosol. Lysophospholipase L1 (2-acylglycerophosphoglycerol, n-C16:0) (EC 3.1.1.5), encoded by B762_RS0114190 or B762_RS0103465 or B762_RS0103190 or B762_RS0100735.
- 1-Acyl-sn-glycero-3-phosphoglycerol (n-C16:1) + H2O => Glycerophosphoglycerol + H+ + Hexadecenoate (n-C16:1) in the cytosol. Lysophospholipase L1 (2-acylglycerophosphoglycerol, n-C16:1) (EC 3.1.1.5), encoded by B762_RS0103465 or B762_RS0114190 or B762_RS0103190 or B762_RS0100735.
- 1-Acyl-sn-glycero-3-phosphoglycerol (n-C18:0) + H2O => Glycerophosphoglycerol + H+ + octadecanoate (n-C18:0) in the cytosol. Lysophospholipase L1 (2-acylglycerophosphoglycerol, n-C18:0) (EC 3.1.1.5), encoded by B762_RS0100735 or B762_RS0103465 or B762_RS0114190 or B762_RS0103190.
- 1-Acyl-sn-glycero-3-phosphoglycerol (n-C18:1) + H2O => Glycerophosphoglycerol + H+ + octadecenoate (n-C18:1) in the cytosol. Lysophospholipase L1 (2-acylglycerophosphoglycerol, n-C18:1) (EC 3.1.1.5), encoded by B762_RS0103465 or B762_RS0114190 or B762_RS0103190 or B762_RS0100735.
- 2-dodecanoyl-sn-glycerol 3-phosphate + H2O => laurate + Glycerol 3-phosphate + 2 H+ in the cytosol. Lysophospholipase L2 (2-acylglycerophosphotidate, n-C12:0) (EC 3.1.1.5), encoded by B762_RS0100735 or B762_RS0103190 or B762_RS0103465 or B762_RS0114190.
- 2-tetradecanoyl-sn-glycerol 3-phosphate + H2O => Glycerol 3-phosphate + 2 H+ + tetradecanoate (n-C14:0) in the cytosol. Lysophospholipase L2 (2-acylglycerophosphotidate, n-C14:0) (EC 3.1.1.5), encoded by B762_RS0100735 or B762_RS0103465 or B762_RS0114190 or B762_RS0103190.
- 2-tetradec-7-enoyl-sn-glycerol 3-phosphate + H2O => Glycerol 3-phosphate + 2 H+ + tetradecenoate (n-C14:1) in the cytosol. Lysophospholipase L2 (2-acylglycerophosphotidate, n-C14:1) (EC 3.1.1.5), encoded by B762_RS0100735 or B762_RS0103190 or B762_RS0103465 or B762_RS0114190.
- 2-hexadecanoyl-sn-glycerol 3-phosphate + H2O => Glycerol 3-phosphate + 2 H+ + Hexadecanoate (n-C16:0) in the cytosol. Lysophospholipase L2 (2-acylglycerophosphotidate, n-C16:0) (EC 3.1.1.5), encoded by B762_RS0103465 or B762_RS0114190 or B762_RS0103190 or B762_RS0100735.
- 2-hexadec-9-enoyl-sn-glycerol 3-phosphate + H2O => Glycerol 3-phosphate + 2 H+ + Hexadecenoate (n-C16:1) in the cytosol. Lysophospholipase L2 (2-acylglycerophosphotidate, n-C16:1) (EC 3.1.1.5), encoded by B762_RS0114190 or B762_RS0103465 or B762_RS0103190 or B762_RS0100735.
- 2-octadecanoyl-sn-glycerol 3-phosphate + H2O => Glycerol 3-phosphate + 2 H+ + octadecanoate (n-C18:0) in the cytosol. Lysophospholipase L2 (2-acylglycerophosphotidate, n-C18:0) (EC 3.1.1.5), encoded by B762_RS0103465 or B762_RS0114190 or B762_RS0103190 or B762_RS0100735.
- 2-octadec-11-enoyl-sn-glycerol 3-phosphate + H2O => Glycerol 3-phosphate + 2 H+ + octadecenoate (n-C18:1) in the cytosol. Lysophospholipase L2 (2-acylglycerophosphotidate, n-C18:1) (EC 3.1.1.5), encoded by B762_RS0100735 or B762_RS0103465 or B762_RS0114190 or B762_RS0103190.
- 2-Acyl-sn-glycero-3-phosphoethanolamine (n-C12:0) + H2O => laurate + sn-Glycero-3-phosphoethanolamine + H+ in the cytosol. Lysophospholipase L2 (2-acylglycerophosphoethanolamine, n-C12:0) (EC 3.1.1.5), encoded by B762_RS0103190 or B762_RS0114190 or B762_RS0103465 or B762_RS0100735.
- 2-Acyl-sn-glycero-3-phosphoethanolamine (n-C14:0) + H2O => sn-Glycero-3-phosphoethanolamine + H+ + tetradecanoate (n-C14:0) in the cytosol. Lysophospholipase L2 (2-acylglycerophosphoethanolamine, n-C14:0) (EC 3.1.1.5), encoded by B762_RS0100735 or B762_RS0103465 or B762_RS0114190 or B762_RS0103190.
- 2-Acyl-sn-glycero-3-phosphoethanolamine (n-C14:1) + H2O => sn-Glycero-3-phosphoethanolamine + H+ + tetradecenoate (n-C14:1) in the cytosol. Lysophospholipase L2 (2-acylglycerophosphoethanolamine, n-C14:1) (EC 3.1.1.5), encoded by B762_RS0100735 or B762_RS0114190 or B762_RS0103465 or B762_RS0103190.
- 2-Acyl-sn-glycero-3-phosphoethanolamine (n-C16:0) + H2O => sn-Glycero-3-phosphoethanolamine + H+ + Hexadecanoate (n-C16:0) in the cytosol. Lysophospholipase L2 (2-acylglycerophosphoethanolamine, n-C16:0) (EC 3.1.1.5), encoded by B762_RS0100735 or B762_RS0103465 or B762_RS0114190 or B762_RS0103190.
- 2-Acyl-sn-glycero-3-phosphoethanolamine (n-C16:1) + H2O => sn-Glycero-3-phosphoethanolamine + H+ + Hexadecenoate (n-C16:1) in the cytosol. Lysophospholipase L2 (2-acylglycerophosphoethanolamine, n-C16:1) (EC 3.1.1.5), encoded by B762_RS0100735 or B762_RS0103465 or B762_RS0114190 or B762_RS0103190.
- 2-Acyl-sn-glycero-3-phosphoethanolamine (n-C18:0) + H2O => sn-Glycero-3-phosphoethanolamine + H+ + octadecanoate (n-C18:0) in the cytosol. Lysophospholipase L2 (2-acylglycerophosphoethanolamine, n-C18:0) (EC 3.1.1.5), encoded by B762_RS0103190 or B762_RS0114190 or B762_RS0103465 or B762_RS0100735.
- 2-Acyl-sn-glycero-3-phosphoethanolamine (n-C18:1) + H2O => sn-Glycero-3-phosphoethanolamine + H+ + octadecenoate (n-C18:1) in the cytosol. Lysophospholipase L2 (2-acylglycerophosphoethanolamine, n-C18:1) (EC 3.1.1.5), encoded by B762_RS0100735 or B762_RS0103190 or B762_RS0103465 or B762_RS0114190.
- 2-Acyl-sn-glycero-3-phosphoglycerol (n-C12:0) + H2O => laurate + Glycerophosphoglycerol + H+ in the cytosol. Lysophospholipase L2 (2-acylglycerophosphoglycerol, n-C12:0) (EC 3.1.1.5), encoded by B762_RS0114190 or B762_RS0103465 or B762_RS0103190 or B762_RS0100735.
- 2-Acyl-sn-glycero-3-phosphoglycerol (n-C14:0) + H2O => Glycerophosphoglycerol + H+ + tetradecanoate (n-C14:0) in the cytosol. Lysophospholipase L2 (2-acylglycerophosphoglycerol, n-C14:0) (EC 3.1.1.5), encoded by B762_RS0100735 or B762_RS0114190 or B762_RS0103465 or B762_RS0103190.
- 2-Acyl-sn-glycero-3-phosphoglycerol (n-C14:1) + H2O => Glycerophosphoglycerol + H+ + tetradecenoate (n-C14:1) in the cytosol. Lysophospholipase L2 (2-acylglycerophosphoglycerol, n-C14:1) (EC 3.1.1.5), encoded by B762_RS0100735 or B762_RS0103190 or B762_RS0103465 or B762_RS0114190.
- 2-Acyl-sn-glycero-3-phosphoglycerol (n-C16:0) + H2O => Glycerophosphoglycerol + H+ + Hexadecanoate (n-C16:0) in the cytosol. Lysophospholipase L2 (2-acylglycerophosphoglycerol, n-C16:0) (EC 3.1.1.5), encoded by B762_RS0100735 or B762_RS0103190 or B762_RS0114190 or B762_RS0103465.
- 2-Acyl-sn-glycero-3-phosphoglycerol (n-C16:1) + H2O => Glycerophosphoglycerol + H+ + Hexadecenoate (n-C16:1) in the cytosol. Lysophospholipase L2 (2-acylglycerophosphoglycerol, n-C16:1) (EC 3.1.1.5), encoded by B762_RS0103190 or B762_RS0114190 or B762_RS0103465 or B762_RS0100735.
- 2-Acyl-sn-glycero-3-phosphoglycerol (n-C18:0) + H2O => Glycerophosphoglycerol + H+ + octadecanoate (n-C18:0) in the cytosol. Lysophospholipase L2 (2-acylglycerophosphoglycerol, n-C18:0) (EC 3.1.1.5), encoded by B762_RS0100735 or B762_RS0103190 or B762_RS0114190 or B762_RS0103465.
- 2-Acyl-sn-glycero-3-phosphoglycerol (n-C18:1) + H2O => Glycerophosphoglycerol + H+ + octadecenoate (n-C18:1) in the cytosol. Lysophospholipase L2 (2-acylglycerophosphoglycerol, n-C18:1) (EC 3.1.1.5), encoded by B762_RS0103190 or B762_RS0114190 or B762_RS0103465 or B762_RS0100735.

Subsystem: Glycerophospholipid metabolism